Purine metabolism in Clostridium sp. SY8519
Subsystem of KBase model GCF_000270305.1, a genome-scale metabolic model of Clostridium sp. SY8519. It holds 44 reactions and 50 genes.
The model file names no subsystems; reactions are grouped by the subsystem or pathway that their identifiers have in BiGG, VMH, KEGG or MetaCyc, so a group may be only a fragment of its pathway.

1. inosine:phosphate alpha-D-ribosyltransferase (rxn01358_c0), EC 2.4.2.1, 2.4.2.15
   Phosphate + Inosine <=> HYXN + Ribose 1-phosphate  (cytosol)
   Genes: CXIVA_RS12370 and CXIVA_RS05480
   KEGG R01863

2. IMP:diphosphate phospho-D-ribosyltransferase (rxn00836_c0), EC 2.4.2.8
   PRPP + HYXN => PPi + H+ + IMP  (cytosol)
   Genes: CXIVA_RS06060
   KEGG R01132

3. IMP:L-aspartate ligase (GDP-forming) (rxn00838_c0), EC 6.3.4.4
   GTP + L-Aspartate + IMP => Phosphate + GDP + 2 H+ + Adenylosuccinate  (cytosol)
   Genes: CXIVA_RS01400
   KEGG R01135

4. N6-(1,2-dicarboxyethyl)AMP AMP-lyase (fumarate-forming) (rxn00800_c0), EC 4.3.2.2
   Adenylosuccinate <=> AMP + Fumarate  (cytosol)
   Genes: CXIVA_RS07330 and CXIVA_RS12530
   KEGG R01083

5. 1-(5'-Phosphoribosyl)-5-amino-4-(N-succinocarboxamide)-imidazole AMP-lyase (rxn03136_c0), EC 4.3.2.2
   SAICAR <=> H+ + Fumarate + AICAR  (cytosol)
   Genes: CXIVA_RS12530 and CXIVA_RS07330
   KEGG R04559

6. 10-Formyltetrahydrofolate:5'-phosphoribosyl-5-amino-4-imidazolecarboxamide formyltransferase (rxn03137_c0), EC 2.1.2.3
   10-Formyltetrahydrofolate + AICAR <=> Tetrahydrofolate + FAICAR  (cytosol)
   Genes: CXIVA_RS10375
   KEGG R04560

7. 10-Formyltetrahydrofolate:5'-phosphoribosylglycinamide formyltransferase (rxn03004_c0), EC 2.1.2.2
   10-Formyltetrahydrofolate + GAR <=> H+ + Tetrahydrofolate + N-Formyl-GAR  (cytosol)
   Genes: CXIVA_RS02580
   KEGG R04325

8. 5'-Phosphoribosylformylglycinamide:L-glutamine amido-ligase (ADP-forming) (rxn03084_c0), EC 6.3.5.3
   H2O + ATP + L-Glutamine + N-Formyl-GAR => ADP + Phosphate + L-Glutamate + H+ + 5'-Phosphoribosylformylglycinamidine  (cytosol)
   Genes: CXIVA_RS01230
   KEGG R04463

9. 2-(Formamido)-N1-(5-phosphoribosyl)acetamidine cyclo-ligase (ADP-forming) (rxn02937_c0), EC 6.3.3.1
   ATP + 5'-Phosphoribosylformylglycinamidine <=> ADP + Phosphate + H+ + AIR  (cytosol)
   Genes: CXIVA_RS02585
   KEGG R04208

10. IMP 1,2-hydrolase (decyclizing) (rxn00832_c0), EC 2.1.2.3, 3.5.4.10
   H2O + IMP <=> FAICAR  (cytosol)
   Genes: CXIVA_RS10375
   KEGG R01127

11. IMP:NAD+ oxidoreductase (rxn00834_c0), EC 1.1.1.205
   H2O + NAD + IMP <=> NADH + H+ + XMP  (cytosol)
   Genes: CXIVA_RS02805
   KEGG R01130

12. Xanthosine-5'-phosphate:L-glutamine amido-ligase (AMP-forming) (rxn00917_c0), EC 6.3.5.2
   H2O + ATP + L-Glutamine + XMP => PPi + AMP + L-Glutamate + 3 H+ + GMP  (cytosol)
   Genes: CXIVA_RS02515
   KEGG R01231

13. ATP:GMP phosphotransferase (rxn00239_c0), EC 2.7.4.8
   ATP + H+ + GMP <=> ADP + GDP  (cytosol)
   Genes: CXIVA_RS05860 and CXIVA_RS11525
   KEGG R00332

14. hypoxanthine:NAD+ oxidoreductase (rxn01297_c0), EC 1.17.1.4
   H2O + NAD + HYXN <=> NADH + H+ + XAN  (cytosol)
   Genes: (CXIVA_RS02460 and CXIVA_RS02040 and CXIVA_RS09645) or CXIVA_RS02105 or (CXIVA_RS02460 and CXIVA_RS02040)
   KEGG R01768

15. xanthine:NAD+ oxidoreductase (rxn01522_c0), EC 1.1.1.204, 1.17.1.4
   H2O + NAD + XAN => NADH + H+ + Urate  (cytosol)
   Genes: CXIVA_RS02460 and CXIVA_RS02040 and CXIVA_RS09645 and CXIVA_RS02105
   KEGG R02103

16. XMP:pyrophosphate phosphoribosyltransferase (rxn01544_c0), EC 2.4.2.22, 2.4.2.8
   PRPP + XAN => PPi + H+ + XMP  (cytosol)
   Genes: CXIVA_RS06060 or CXIVA_RS11205
   KEGG R02142

17. Xanthosine:orthophosphate ribosyltransferase (rxn01649_c0), EC 2.4.2.-, 2.4.2.1
   Phosphate + Xanthosine <=> XAN + Ribose 1-phosphate  (cytosol)
   Genes: CXIVA_RS12370 and CXIVA_RS05480
   KEGG R02297

18. guanosine:phosphate alpha-D-ribosyltransferase (rxn01548_c0), EC 2.4.2.1, 2.4.2.15
   Phosphate + Guanosine <=> Guanine + Ribose 1-phosphate  (cytosol)
   Genes: CXIVA_RS12370 and CXIVA_RS05480
   KEGG R02147

19. GMP:diphosphate 5-phospho-alpha-D-ribosyltransferase (rxn00915_c0), EC 2.4.2.22, 2.4.2.7, 2.4.2.8
   PRPP + Guanine => PPi + H+ + GMP  (cytosol)
   Genes: CXIVA_RS06060
   KEGG R01229

20. Deoxyguanosine:orthophosphate ribosyltransferase (rxn01446_c0), EC 2.4.2.1, 2.4.2.4
   Phosphate + Deoxyguanosine <=> Guanine + deoxyribose-1-phosphate  (cytosol)
   Genes: CXIVA_RS12370 and CXIVA_RS05480
   KEGG R01969

21. Deoxyadenosine:orthophosphate ribosyltransferase (rxn01859_c0), EC 2.4.2.1
   Phosphate + Deoxyadenosine <=> Adenine + deoxyribose-1-phosphate  (cytosol)
   Genes: CXIVA_RS12370 and CXIVA_RS05480
   KEGG R02557

22. Adenine aminohydrolase (rxn00926_c0), EC 3.5.4.2
   H2O + H+ + Adenine => NH3 + HYXN  (cytosol)
   Genes: CXIVA_RS10240
   KEGG R01244

23. Deoxyinosine:orthophosphate ribosyltransferase (rxn01985_c0), EC 2.4.2.1, 2.4.2.4
   Phosphate + Deoxyinosine <=> HYXN + deoxyribose-1-phosphate  (cytosol)
   Genes: CXIVA_RS12370 and CXIVA_RS05480
   KEGG R02748

24. Adenosine:phosphate alpha-D-ribosyltransferase (rxn01138_c0), EC 2.4.2.1
   Phosphate + Adenosine <=> Adenine + Ribose 1-phosphate  (cytosol)
   Genes: CXIVA_RS12370 and CXIVA_RS05480
   KEGG R01561

25. guanosine-3',5'-bis(diphosphate) 3'-diphosphohydrolase (rxn00242_c0), EC 3.1.7.2
   H2O + Guanosine 3',5'-bis(diphosphate) => PPi + GDP  (cytosol)
   Genes: CXIVA_RS06855
   KEGG R00336

26. ATP:AMP phosphotransferase (rxn00097_c0), EC 2.7.4.3
   ATP + AMP + H+ <=> 2 ADP  (cytosol)
   Genes: CXIVA_RS09155
   KEGG R00127

27. 1-(5-Phospho-D-ribosyl)-5-amino-4-imidazolecarboxylate carboxy-lyase (rxn02938_c0), EC 4.1.1.21
   H+ + 5'-Phosphoribosyl-4-carboxy-5-aminoimidazole => CO2 + AIR  (cytosol)
   Genes: CXIVA_RS02590 or CXIVA_RS02590
   KEGG R04209

28. 2'-Deoxyguanosine 5'-triphosphate:oxydized-thioredoxin 2'-oxidoreductase (rxn05234_c0), EC 1.17.4.2
   GTP + trdrd => H2O + dGTP + trdox  (cytosol)
   Genes: CXIVA_RS06820 and CXIVA_RS13270
   KEGG R02020

29. dGTP triphosphohydrolase (rxn01352_c0), EC 3.1.5.1
   H2O + dGTP <=> Deoxyguanosine + Triphosphate  (cytosol)
   Genes: CXIVA_RS12405
   KEGG R01856

30. rxn04457 (rxn04457_c0)
   5-Hydroxy-2-oxo-4-ureido-2,5-dihydro-1H-imidazole-5-carboxylate => CO2 + (R)-Allantoin  (cytosol)
   KEGG R06605

31. 5-phosphoribosylamine:diphosphate phospho-alpha-D-ribosyltransferase (glutamate-amidating) (rxn00790_c0), EC 2.4.2.14
   H2O + L-Glutamine + PRPP => PPi + L-Glutamate + H+ + 5-Phosphoribosylamine  (cytosol)
   Genes: CXIVA_RS00180 and CXIVA_RS01945
   KEGG R01072

32. 5-Phospho-D-ribosylamine:glycine ligase (ADP-forming) (rxn02895_c0), EC 6.3.4.13
   ATP + Glycine + 5-Phosphoribosylamine => ADP + Phosphate + H+ + GAR  (cytosol)
   Genes: CXIVA_RS02575
   KEGG R04144

33. ATP:(d)GMP phosphotransferase (rxn01509_c0), EC 2.7.4.12, 2.7.4.8
   ATP + H+ + dGMP <=> ADP + dGDP  (cytosol)
   Genes: CXIVA_RS05860 and CXIVA_RS11525
   KEGG R02090

34. 1-(5-Phosphoribosyl)-5-amino-4-carboxyimidazole:L-aspartate ligase (ADP-forming) (rxn03147_c0), EC 6.3.2.6
   ATP + L-Aspartate + 5'-Phosphoribosyl-4-carboxy-5-aminoimidazole => ADP + Phosphate + H+ + SAICAR  (cytosol)
   Genes: CXIVA_RS12535
   KEGG R04591

35. ADPribose ribophosphohydrolase (rxn00775_c0), EC 3.6.1.-, 3.6.1.13, 3.6.1.21
   H2O + ADPribose => AMP + 2 H+ + ribose-5-phosphate  (cytosol)
   Genes: CXIVA_RS12265 and CXIVA_RS04610
   KEGG R01054_C00117xC03736

36. ATP:sulfate adenylyltransferase (rxn00379_c0), EC 2.7.7.4
   ATP + Sulfate <=> PPi + APS  (cytosol)
   Genes: (CXIVA_RS07705 and CXIVA_RS08920) or (CXIVA_RS01115 and CXIVA_RS07710)
   KEGG R00529

37. ATP:GTP 3'-diphosphotransferase (rxn00303_c0), EC 2.7.6.5
   ATP + GTP <=> AMP + 2 H+ + Guanosine 5'-triphosphate,3'-diphosphate  (cytosol)
   Genes: CXIVA_RS04250 or (CXIVA_RS01630 and CXIVA_RS02650 and CXIVA_RS02550)
   KEGG R00429

38. ATP diphosphate-lyase (cyclizing; 3',5'-cyclic-AMP-forming) (rxn00065_c0), EC 4.6.1.1
   ATP => PPi + H+ + cAMP  (cytosol)
   Genes: CXIVA_RS07510 or CXIVA_RS07510
   KEGG R00089

39. Urea amidohydrolase (rxn00101_c0), EC 3.5.1.5
   H2O + 2 H+ + Urea => CO2 + 2 NH3  (cytosol)
   Genes: (CXIVA_RS12880 and CXIVA_RS12885 and CXIVA_RS12875) or (CXIVA_RS12855 and CXIVA_RS12850 and CXIVA_RS12860)
   KEGG R00131

40. ATP:dAMP phosphotransferase (rxn01127_c0), EC 2.7.4.11, 2.7.4.3
   ATP + H+ + dAMP <=> ADP + dADP  (cytosol)
   Genes: CXIVA_RS09155
   KEGG R01547

41. 2',3'-Cyclic AMP 3'-nucleotidohydrolase (rxn02521_c0), EC 3.1.4.16
   H2O + 2',3'-Cyclic AMP => H+ + 3'-AMP  (cytosol)
   Genes: CXIVA_RS10695
   KEGG R03537

42. 2',3'-Cyclic GMP 3'-nucleotidohydrolase (rxn03483_c0), EC 3.1.4.16
   H2O + 2',3'-Cyclic GMP => H+ + Gp  (cytosol)
   Genes: CXIVA_RS10695
   KEGG R05135

43. ATP:carbamate phosphotransferase (rxn00114_c0), EC 2.7.2.2
   ATP + CO2 + NH3 <=> ADP + 2 H+ + Carbamoylphosphate  (cytosol)
   Genes: CXIVA_RS06800 and CXIVA_RS02020
   KEGG R00150

44. 2'-Deoxyadenosine 5'-triphosphate:oxydized-thioredoxin 2'-oxidoreductase (rxn05232_c0), EC 1.17.4.2
   ATP + trdrd => H2O + dATP + trdox  (cytosol)
   Genes: CXIVA_RS13270 and CXIVA_RS06820
   KEGG R02014